Path2Models BMID000000141376: Xylene degradation
Organism: Phenylobacterium zucineum (strain HLK1)
3 reactions and 2 genes.
The model assigns no subsystems; reactions are grouped by the KEGG pathway of their KEGG reaction, so a group may be only a fragment of its pathway. Arrows are two-way because the pipeline did not curate directions.

1. R02601, EC 4.2.1.-, 4.2.1.80
   H2O + 2-Hydroxy-2,4-pentadienoate ⇌ 4-hydroxy-2-oxopentanoate  (intracellular)
   Genes: PHZ_c2453

2. R05247, EC 1.13.11.-, 1.14.12.-
   H(+) + NADH(2-) + dioxygen + p-cumate ⇌ cis-5,6-dihydroxy-4-isopropylcyclohexa-1,3-dienecarboxylate + NAD(+)  (intracellular)
   Genes: PHZ_c0214

3. R05297, EC 4.2.1.132, 4.2.1.80
   2-Hydroxy-cis-hex-2,4-dienoate + H2O ⇌ 4-hydroxy-2-oxohexanoate  (intracellular)
   Genes: PHZ_c2453